Microbial metabolism in diverse environments - Sphingomonas sp. LK11 (part 1 of 2)
KEGG pathway splk01120
Organism: Sphingomonas sp. LK11 (Prokaryotes > Bacteria > Alphaproteobacteria > Sphingomonas)
The steps and any description are KEGG's general ones. This genome's genes are matched to them by orthology.
Class: Pathway map

Pentose phosphate pathway (Pentose phosphate cycle) (module M00004, complete in this genome)
1. beta-D-Glucose 6-phosphate <=> D-Glucono-1,5-lactone 6-phosphate. beta-D-Glucose 6-phosphate + NADP+ <=> D-Glucono-1,5-lactone 6-phosphate + NADPH + H+ (R02736, EC 1.1.1.363, 1.1.1.49). Catalysed by glucose-6-phosphate 1-dehydrogenase: AV944_12230. Alternatively: beta-D-Glucose 6-phosphate + NAD+ <=> D-Glucono-1,5-lactone 6-phosphate + NADH + H+ (R10907, EC 1.1.1.363). Catalysed by glucose-6-phosphate 1-dehydrogenase: AV944_12230.
2. D-Glucono-1,5-lactone 6-phosphate <=> 6-Phospho-D-gluconate. D-Glucono-1,5-lactone 6-phosphate + H2O <=> 6-Phospho-D-gluconate (R02035, EC 3.1.1.31). Catalysed by 6-phosphogluconolactonase: AV944_12235; 6-phosphogluconolactonase: AV944_16670.
3. 6-Phospho-D-gluconate <=> D-Ribulose 5-phosphate. 6-Phospho-D-gluconate + NADP+ <=> D-Ribulose 5-phosphate + CO2 + NADPH + H+ (R01528, EC 1.1.1.44). Catalysed by 6-phosphogluconate dehydrogenase: AV944_14840. Alternatively: 6-Phospho-D-gluconate + NAD+ <=> D-Ribulose 5-phosphate + CO2 + NADH + H+ (R10221, EC 1.1.1.343). Catalysed by 6-phosphogluconate dehydrogenase: AV944_14840.
4. D-Ribulose 5-phosphate <=> D-Xylulose 5-phosphate (R01529, EC 5.1.3.1). Catalysed by ribulose-phosphate 3-epimerase: AV944_02680.
5. From the product of step 3: D-Ribulose 5-phosphate <=> D-Ribose 5-phosphate. D-Ribose 5-phosphate <=> D-Ribulose 5-phosphate (R01056, EC 5.3.1.6). Catalysed by ribose 5-phosphate isomerase A: AV944_14855; ribose 5-phosphate isomerase B: AV944_03995.
6. D-Ribose 5-phosphate + D-Xylulose 5-phosphate <=> Sedoheptulose 7-phosphate + D-Glyceraldehyde 3-phosphate. Sedoheptulose 7-phosphate + D-Glyceraldehyde 3-phosphate <=> D-Ribose 5-phosphate + D-Xylulose 5-phosphate (R01641, EC 2.2.1.1). Catalysed by transketolase: AV944_14850.
7. Sedoheptulose 7-phosphate + D-Glyceraldehyde 3-phosphate <=> D-Erythrose 4-phosphate + D-Fructose 6-phosphate (R08575, EC 2.2.1.2). Catalysed by transaldolase: AV944_14845.
8. D-Erythrose 4-phosphate + D-Xylulose 5-phosphate <=> D-Fructose 6-phosphate + D-Glyceraldehyde 3-phosphate. D-Fructose 6-phosphate + D-Glyceraldehyde 3-phosphate <=> D-Erythrose 4-phosphate + D-Xylulose 5-phosphate (R01067, EC 2.2.1.1). Catalysed by transketolase: AV944_14850.
9. D-Fructose 6-phosphate <=> alpha-D-Glucose 6-phosphate. alpha-D-Glucose 6-phosphate <=> D-Fructose 6-phosphate (R13199, EC 5.3.1.9). Catalysed by glucose-6-phosphate isomerase: AV944_15965.
10. alpha-D-Glucose 6-phosphate <=> beta-D-Glucose 6-phosphate (R02739, EC 5.3.1.9). Catalysed by glucose-6-phosphate isomerase: AV944_15965.

Galacturonate degradation, bacteria, galacturonate => pyruvate + glyceraldehyde-3P (module M00631, complete in this genome)
1. D-Galacturonate <=> D-Tagaturonate (R01983, EC 5.3.1.12). Catalysed by glucuronate isomerase: AV944_00155.
2. D-Tagaturonate <=> D-Altronate. D-Altronate + NAD+ <=> D-Tagaturonate + NADH + H+ (R02555, EC 1.1.1.58). Catalysed by tagaturonate reductase: AV944_06245.
3. D-Altronate <=> 2-Dehydro-3-deoxy-D-gluconate. D-Altronate <=> 2-Dehydro-3-deoxy-D-gluconate + H2O (R01540, EC 4.2.1.7). Catalysed by altronate dehydratase small subunit: AV944_06235; altronate dehydratase large subunit: AV944_06240.
4. 2-Dehydro-3-deoxy-D-gluconate <=> 2-Dehydro-3-deoxy-6-phospho-D-gluconate. ATP + 2-Dehydro-3-deoxy-D-gluconate <=> ADP + 2-Dehydro-3-deoxy-6-phospho-D-gluconate (R01541, EC 2.7.1.45). Catalysed by 2-dehydro-3-deoxygluconokinase: AV944_00145.
5. 2-Dehydro-3-deoxy-6-phospho-D-gluconate <=> Pyruvate + D-Glyceraldehyde 3-phosphate. 2-Dehydro-3-deoxy-6-phospho-D-gluconate <=> D-Glyceraldehyde 3-phosphate + Pyruvate (R05605, EC 4.1.2.14). Catalysed by 2-dehydro-3-deoxyphosphogluconate aldolase / (4S)-4-hydroxy-2-oxoglutarate aldolase: AV944_12250.

Assimilatory nitrate reduction, nitrate => ammonia (module M00531, complete in this genome)
1. Nitrate <=> Nitrite. Nitrite + Acceptor + H2O <=> Nitrate + Reduced acceptor (R00798, EC 1.7.99.-). Catalysed by assimilatory nitrate reductase catalytic subunit: AV944_03215.
2. Nitrite <=> Ammonia. Ammonia + 3 NAD+ + 2 H2O <=> Nitrite + 3 NADH + 3 H+ (R00787, EC 1.7.1.4). Catalysed by nitrite reductase [NAD(P)H] small subunit: AV944_03210; nitrite reductase [NAD(P)H] large subunit: AV944_03205. Alternatively: Ammonia + 3 NADP+ + 2 H2O <=> Nitrite + 3 NADPH + 3 H+ (R00789, EC 1.7.1.4). Catalysed by nitrite reductase [NAD(P)H] small subunit: AV944_03210; nitrite reductase [NAD(P)H] large subunit: AV944_03205.

CAM (Crassulacean acid metabolism), dark (module M00168, complete in this genome)
1. Phosphoenolpyruvate + CO2 <=> Oxaloacetate. Orthophosphate + Oxaloacetate <=> H2O + Phosphoenolpyruvate + CO2 (R00345, EC 4.1.1.31). Catalysed by phosphoenolpyruvate carboxylase: AV944_01370.
2. Oxaloacetate <=> (S)-Malate. (S)-Malate + NAD+ <=> Oxaloacetate + NADH + H+ (R00342, EC 1.1.1.37). Catalysed by malate dehydrogenase: AV944_16220, AV944_17570.

CAM (Crassulacean acid metabolism), light (module M00169, complete in this genome)
1. (S)-Malate <=> Pyruvate + CO2. (S)-Malate + NADP+ <=> Pyruvate + CO2 + NADPH + H+ (R00216, EC 1.1.1.40). Catalysed by malate dehydrogenase (oxaloacetate-decarboxylating)(NADP+): AV944_00010.
2. Pyruvate <=> Phosphoenolpyruvate. ATP + Pyruvate + Orthophosphate <=> AMP + Phosphoenolpyruvate + Diphosphate (R00206, EC 2.7.9.1). Catalysed by pyruvate, orthophosphate dikinase: AV944_15110.

Reductive pentose phosphate cycle (Calvin cycle) (module M00165, partly present)
1. CO2 + D-Ribulose 1,5-bisphosphate <=> 3-Phospho-D-glycerate. Reaction R00024. No gene is listed for this step.
2. 3-Phospho-D-glycerate <=> 3-Phospho-D-glyceroyl phosphate. ATP + 3-Phospho-D-glycerate <=> ADP + 3-Phospho-D-glyceroyl phosphate (R01512, EC 2.7.2.3). Catalysed by phosphoglycerate kinase: pgk (AV944_12985).
3. 3-Phospho-D-glyceroyl phosphate <=> D-Glyceraldehyde 3-phosphate. D-Glyceraldehyde 3-phosphate + Orthophosphate + NAD+ <=> 3-Phospho-D-glyceroyl phosphate + NADH + H+ (R01061, EC 1.2.1.12). Catalysed by glyceraldehyde 3-phosphate dehydrogenase (phosphorylating): gapA (AV944_12995).
4. D-Glyceraldehyde 3-phosphate <=> Glycerone phosphate (R01015, EC 5.3.1.1). Catalysed by triosephosphate isomerase (TIM): AV944_08055, AV944_12755.
5. D-Glyceraldehyde 3-phosphate + Glycerone phosphate <=> D-Fructose 1,6-bisphosphate. D-Fructose 1,6-bisphosphate <=> Glycerone phosphate + D-Glyceraldehyde 3-phosphate (R01068, EC 4.1.2.13). Catalysed by fructose-bisphosphate aldolase, class I: AV944_12970.
6. D-Fructose 1,6-bisphosphate <=> D-Fructose 6-phosphate. D-Fructose 1,6-bisphosphate + H2O <=> D-Fructose 6-phosphate + Orthophosphate (R00762, EC 3.1.3.11). Catalysed by fructose-1,6-bisphosphatase I: AV944_06200; fructose-1,6-bisphosphatase II / sedoheptulose-1,7-bisphosphatase: glpX (AV944_04565).
7. D-Fructose 6-phosphate + D-Glyceraldehyde 3-phosphate <=> D-Erythrose 4-phosphate + D-Xylulose 5-phosphate. Reaction R01067 (AV944_14850), as in step 8 of module M00004.
8. D-Erythrose 4-phosphate + Glycerone phosphate <=> Sedoheptulose 1,7-bisphosphate. Sedoheptulose 1,7-bisphosphate <=> Glycerone phosphate + D-Erythrose 4-phosphate (R01829, EC 4.1.2.13). Catalysed by fructose-bisphosphate aldolase, class I: AV944_12970.
9. From the product of step 7: D-Erythrose 4-phosphate + D-Fructose 6-phosphate <=> Sedoheptulose 7-phosphate + D-Glyceraldehyde 3-phosphate. Reaction R08575 (AV944_14845), as in step 7 of module M00004.
10. From the product of step 8: Sedoheptulose 1,7-bisphosphate <=> Sedoheptulose 7-phosphate. Sedoheptulose 1,7-bisphosphate + H2O <=> Sedoheptulose 7-phosphate + Orthophosphate (R01845, EC 3.1.3.11, 3.1.3.37). Catalysed by fructose-1,6-bisphosphatase II / sedoheptulose-1,7-bisphosphatase: glpX.
11. Sedoheptulose 7-phosphate + D-Glyceraldehyde 3-phosphate <=> D-Ribose 5-phosphate + D-Xylulose 5-phosphate. Reaction R01641 (AV944_14850), as in step 6 of module M00004.
12. D-Ribose 5-phosphate <=> D-Ribulose 5-phosphate. Reaction R01056 (AV944_14855, AV944_03995), as in step 5 of module M00004.
13. From the product of step 11: D-Xylulose 5-phosphate <=> D-Ribulose 5-phosphate. Reaction R01529 (AV944_02680), as in step 4 of module M00004.
14. D-Ribulose 5-phosphate <=> D-Ribulose 1,5-bisphosphate. Reaction R01523. No gene is listed for this step.

Reductive citrate cycle (Arnon-Buchanan cycle) (module M00173, partly present)
1. Acetyl-CoA <=> Pyruvate. Reaction R01196 or R10866. No gene is listed for this step.
2. Pyruvate <=> Phosphoenolpyruvate. Reaction R00206 (AV944_15110), as in step 2 of module M00169.
3. Phosphoenolpyruvate <=> Oxaloacetate. Reaction R00345 (AV944_01370), as in step 1 of module M00168.
4. Oxaloacetate <=> (S)-Malate. Reaction R00342 (AV944_16220, AV944_17570), as in step 2 of module M00168.
5. (S)-Malate <=> Fumarate. (S)-Malate <=> Fumarate + H2O (R01082, EC 4.2.1.2). Catalysed by fumarate hydratase, class I: AV944_16785; fumarate hydratase, class II: AV944_15390.
6. Fumarate <=> Succinate. Quinone + Succinate <=> Hydroquinone + Fumarate (R02164, EC 1.3.5.1). Catalysed by succinate dehydrogenase flavoprotein subunit: AV944_17355; succinate dehydrogenase iron-sulfur subunit: AV944_16230; succinate dehydrogenase cytochrome b subunit: AV944_17345; succinate dehydrogenase membrane anchor subunit: AV944_17350.
7. Succinate <=> Succinyl-CoA. ATP + Succinate + CoA <=> ADP + Orthophosphate + Succinyl-CoA (R00405, EC 6.2.1.5). Catalysed by succinyl-CoA synthetase alpha subunit: AV944_16210; succinyl-CoA synthetase beta subunit: sucC (AV944_02075).
8. Succinyl-CoA <=> 2-Oxoglutarate. Reaction R01197. No gene is listed for this step.
9. 2-Oxoglutarate <=> Isocitrate. Isocitrate + NADP+ <=> 2-Oxoglutarate + CO2 + NADPH + H+ (R00267, EC 1.1.1.42). Catalysed by isocitrate dehydrogenase: AV944_08170.
10. Isocitrate <=> cis-Aconitate. Isocitrate <=> cis-Aconitate + H2O (R01900, EC 4.2.1.3). Catalysed by aconitate hydratase A / 2-methylisocitrate dehydratase: AV944_14905.
11. cis-Aconitate <=> Citrate. Citrate <=> cis-Aconitate + H2O (R01325, EC 4.2.1.3). Catalysed by aconitate hydratase A / 2-methylisocitrate dehydratase: AV944_14905.
12. Citrate <=> (3S)-Citryl-CoA. Reaction R01322. No gene is listed for this step.
13. (3S)-Citryl-CoA <=> Oxaloacetate + Acetyl-CoA. Reaction R00354. No gene is listed for this step.

Methylcitrate cycle (module M00982, partly present)
1. Oxaloacetate + Propanoyl-CoA <=> 2-Methylcitrate. Reaction R00931. No gene is listed for this step.
2. 2-Methylcitrate <=> 2-Methyl-trans-aconitate. Reaction R11263. No gene is listed for this step.
3. 2-Methyl-trans-aconitate <=> (Z)-But-2-ene-1,2,3-tricarboxylate. Reaction R11264. No gene is listed for this step.
4. (Z)-But-2-ene-1,2,3-tricarboxylate <=> (2S,3R)-3-Hydroxybutane-1,2,3-tricarboxylate. (2S,3R)-3-Hydroxybutane-1,2,3-tricarboxylate <=> (Z)-But-2-ene-1,2,3-tricarboxylate + H2O (R04425, EC 4.2.1.99). Catalysed by aconitate hydratase A / 2-methylisocitrate dehydratase: AV944_14905.
5. (2S,3R)-3-Hydroxybutane-1,2,3-tricarboxylate <=> Succinate. (2S,3R)-3-Hydroxybutane-1,2,3-tricarboxylate <=> Pyruvate + Succinate (R00409, EC 4.1.3.30). Catalysed by isocitrate/methylisocitrate lyase: AV944_06110.
6. Succinate <=> Fumarate. Reaction R02164 (AV944_17355, AV944_16230, AV944_17345, AV944_17350), as in step 6 of module M00173.
7. Fumarate <=> (S)-Malate. Reaction R01082 (AV944_16785, AV944_15390), as in step 5 of module M00173.
8. (S)-Malate <=> Oxaloacetate. Reaction R00342 (AV944_16220, AV944_17570), as in step 2 of module M00168. Alternatively: (S)-Malate + Quinone <=> Oxaloacetate + Hydroquinone (R00361, EC 1.1.5.4). Catalysed by malate dehydrogenase (quinone): AV944_13900.

Further reactions
* Acetyl-CoA <=> Malonyl-CoA. ATP + Acetyl-CoA + HCO3- <=> ADP + Orthophosphate + Malonyl-CoA (R00742, EC 6.4.1.2). Catalysed by acetyl-CoA carboxylase, biotin carboxylase subunit: AV944_07465; acetyl-CoA carboxylase carboxyl transferase subunit alpha: AV944_11770; acetyl-CoA carboxylase carboxyl transferase subunit beta: AV944_10925; acetyl-CoA carboxylase biotin carboxyl carrier protein: AV944_07470.
* 3-Hydroxypropionyl-CoA <=> Propenoyl-CoA. 3-Hydroxypropionyl-CoA <=> Propenoyl-CoA + H2O (R03045, EC 4.2.1.17). Catalysed by enoyl-CoA hydratase: AV944_16605.
* Propanoyl-CoA <=> (S)-Methylmalonyl-CoA. ATP + Propanoyl-CoA + HCO3- <=> ADP + Orthophosphate + (S)-Methylmalonyl-CoA (R01859, EC 6.4.1.3). Catalysed by propionyl-CoA carboxylase beta subunit: AV944_17325.
* (S)-Methylmalonyl-CoA <=> (R)-Methylmalonyl-CoA. (R)-Methylmalonyl-CoA <=> (S)-Methylmalonyl-CoA (R02765, EC 5.1.99.1). Catalysed by methylmalonyl-CoA/ethylmalonyl-CoA epimerase: AV944_17320.
* (R)-Methylmalonyl-CoA <=> Succinyl-CoA (R00833, EC 5.4.99.2). Catalysed by methylmalonyl-CoA mutase: AV944_17310.
* Crotonoyl-CoA <=> (S)-3-Hydroxybutanoyl-CoA. (S)-3-Hydroxybutanoyl-CoA <=> Crotonoyl-CoA + H2O (R03026, EC 4.2.1.17). Catalysed by enoyl-CoA hydratase: AV944_16605.
* (S)-3-Hydroxybutanoyl-CoA <=> Acetoacetyl-CoA. (S)-3-Hydroxybutanoyl-CoA + NAD+ <=> Acetoacetyl-CoA + NADH + H+ (R01975, EC 1.1.1.35). Catalysed by 3-hydroxyacyl-CoA dehydrogenase: AV944_13370.
* Acetoacetyl-CoA <=> Acetyl-CoA. 2 Acetyl-CoA <=> CoA + Acetoacetyl-CoA (R00238, EC 2.3.1.16, 2.3.1.9). Catalysed by acetyl-CoA C-acetyltransferase: AV944_05640, AV944_16585; acetyl-CoA acyltransferase: AV944_13375.
* 2-Hydroxymuconate <=> gamma-Oxalocrotonate (R03966, EC 5.3.2.6). Catalysed by 4-oxalocrotonate tautomerase: AV944_03345.
* 2-Hydroxy-5-methyl-cis,cis-muconate <=> 2-Oxo-5-methyl-cis-muconate (R05389, EC 5.3.2.6). Catalysed by 4-oxalocrotonate tautomerase: AV944_03345.
* Acetoacetyl-CoA <=> (R)-3-Hydroxybutanoyl-CoA. (R)-3-Hydroxybutanoyl-CoA + NADP+ <=> Acetoacetyl-CoA + NADPH + H+ (R01977, EC 1.1.1.36). Catalysed by acetoacetyl-CoA reductase: AV944_03765.
* (2S)-Ethylmalonyl-CoA <=> (2R)-Ethylmalonyl-CoA (R09979, EC 5.1.99.1). Catalysed by methylmalonyl-CoA/ethylmalonyl-CoA epimerase: AV944_17320.
* Oxaloacetate + Acetyl-CoA <=> Citrate. Citrate + CoA <=> Acetyl-CoA + H2O + Oxaloacetate (R00351, EC 2.3.3.1). Catalysed by citrate synthase: gltA (AV944_12815).
* Isocitrate <=> Oxalosuccinate. Isocitrate + NADP+ <=> Oxalosuccinate + NADPH + H+ (R01899, EC 1.1.1.42). Catalysed by isocitrate dehydrogenase: AV944_08170.
* Oxalosuccinate <=> 2-Oxoglutarate. Oxalosuccinate <=> 2-Oxoglutarate + CO2 (R00268, EC 1.1.1.42). Catalysed by isocitrate dehydrogenase: AV944_08170.
* 2-Oxoglutarate <=> L-Glutamate. L-Glutamate + NADP+ + H2O <=> 2-Oxoglutarate + Ammonia + NADPH + H+ (R00248, EC 1.4.1.13). Catalysed by glutamate synthase (NADPH) large chain: AV944_03285; glutamate synthase (NADPH) small chain: AV944_03275.
* 5-Oxopentanoate <=> Glutarate. 5-Oxopentanoate + NAD+ + H2O <=> Glutarate + NADH + H+ (R02401, EC 1.2.1.20). Catalysed by succinate-semialdehyde dehydrogenase / glutarate-semialdehyde dehydrogenase: AV944_12385.
* Glutarate <=> Glutaryl-CoA. Glutarate + Succinyl-CoA <=> Glutaryl-CoA + Succinate (R13035, EC 2.8.3.-). Catalysed by glutaryl-CoA transferase: AV944_07375.
* Glutaryl-CoA <=> Crotonoyl-CoA. Glutaryl-CoA + Electron-transferring flavoprotein <=> Crotonoyl-CoA + Reduced electron-transferring flavoprotein + CO2 (R02488, EC 1.3.8.6). Catalysed by glutaryl-CoA dehydrogenase: AV944_07380.
* Delta1-Piperideine-2-carboxylate <=> L-Pipecolate. L-Pipecolate + NADP+ <=> Delta1-Piperideine-2-carboxylate + NADPH + H+ (R02203, EC 1.5.1.21). Catalysed by delta1-piperideine-2-carboxylate reductase: AV944_11740.
* Glycine <=> L-Serine. 5,10-Methylenetetrahydrofolate + Glycine + H2O <=> Tetrahydrofolate + L-Serine (R00945, EC 2.1.2.1). Catalysed by glycine hydroxymethyltransferase: glyA (AV944_04000).
* Hydroxypyruvate <=> D-Glycerate. D-Glycerate + NAD+ <=> Hydroxypyruvate + NADH + H+ (R01388, EC 1.1.1.26). Catalysed by glyoxylate reductase: AV944_05630.
* 2-Phospho-D-glycerate <=> Phosphoenolpyruvate. 2-Phospho-D-glycerate <=> Phosphoenolpyruvate + H2O (R00658, EC 4.2.1.11). Catalysed by enolase 1/2/3: eno (AV944_10845), AV944_17665.
* trans-Cinnamate <=> cis-3-(3-Carboxyethenyl)-3,5-cyclohexadiene-1,2-diol. trans-Cinnamate + Oxygen + NADH + H+ <=> cis-3-(3-Carboxyethenyl)-3,5-cyclohexadiene-1,2-diol + NAD+ (R06783, EC 1.14.12.19). Catalysed by 3-phenylpropionate/trans-cinnamate dioxygenase ferredoxin reductase component: AV944_13445.
* 2-(1,2-Epoxy-1,2-dihydrophenyl)acetyl-CoA <=> 2-Oxepin-2(3H)-ylideneacetyl-CoA (R09837, EC 5.3.3.18). Catalysed by 2-(1,2-epoxy-1,2-dihydrophenyl)acetyl-CoA isomerase: AV944_17315.
* 3-Oxo-5,6-dehydrosuberyl-CoA <=> 5-Carboxy-2-pentenoyl-CoA. 3-Oxo-5,6-dehydrosuberyl-CoA + CoA <=> 5-Carboxy-2-pentenoyl-CoA + Acetyl-CoA (R09839, EC 2.3.1.223). Catalysed by 2-(1,2-epoxy-1,2-dihydrophenyl)acetyl-CoA isomerase: AV944_17315.
* 5-Carboxy-2-pentenoyl-CoA <=> (3S)-3-Hydroxyadipyl-CoA. 5-Carboxy-2-pentenoyl-CoA + H2O <=> (3S)-3-Hydroxyadipyl-CoA (R06942, EC 4.2.1.17). Catalysed by enoyl-CoA hydratase: AV944_16605.
* (3S)-3-Hydroxyadipyl-CoA <=> 3-Oxoadipyl-CoA. (3S)-3-Hydroxyadipyl-CoA + NAD+ <=> 3-Oxoadipyl-CoA + NADH + H+ (R06941, EC 1.1.1.157). Catalysed by 3-hydroxybutyryl-CoA dehydrogenase: AV944_01970.
* 3-Oxoadipyl-CoA <=> Succinyl-CoA. Succinyl-CoA + Acetyl-CoA <=> CoA + 3-Oxoadipyl-CoA (R00829, EC 2.3.1.16). Catalysed by acetyl-CoA acyltransferase: AV944_13375.
* Acetate <=> Acetyl-CoA. ATP + Acetate + CoA <=> AMP + Diphosphate + Acetyl-CoA (R00235, EC 6.2.1.1). Catalysed by acetyl-CoA synthetase: AV944_00810.
* 10-Formyltetrahydrofolate <=> 5,10-Methenyltetrahydrofolate. 5,10-Methenyltetrahydrofolate + H2O <=> 10-Formyltetrahydrofolate + H+ (R01655, EC 3.5.4.9). Catalysed by methylenetetrahydrofolate dehydrogenase (NADP+) / methenyltetrahydrofolate cyclohydrolase: AV944_02180.
* 5,10-Methenyltetrahydrofolate <=> 5,10-Methylenetetrahydrofolate. 5,10-Methylenetetrahydrofolate + NADP+ <=> 5,10-Methenyltetrahydrofolate + NADPH (R01220, EC 1.5.1.5). Catalysed by methylenetetrahydrofolate dehydrogenase (NADP+) / methenyltetrahydrofolate cyclohydrolase: AV944_02180.
* 5,10-Methylenetetrahydrofolate <=> 5-Methyltetrahydrofolate. 5-Methyltetrahydrofolate + NAD+ <=> 5,10-Methylenetetrahydrofolate + NADH + H+ (R07168, EC 1.5.1.54). Catalysed by methylenetetrahydrofolate reductase (NADH): AV944_14680.
* Maleic acid <=> Fumarate (R01087, EC 5.2.1.1). Catalysed by maleate isomerase: AV944_07760.
* (2R)-3-Sulfolactate <=> 3-Sulfopyruvate. (2R)-3-Sulfolactate + NAD+ <=> 3-Sulfopyruvate + NADH + H+ (R07136, EC 1.1.1.37). Catalysed by malate dehydrogenase: AV944_16220, AV944_17570.
* L-Aspartate <=> 4-Phospho-L-aspartate. ATP + L-Aspartate <=> ADP + 4-Phospho-L-aspartate (R00480, EC 2.7.2.4). Catalysed by aspartate kinase: AV944_02895.
* 4-Phospho-L-aspartate <=> L-Aspartate 4-semialdehyde. L-Aspartate 4-semialdehyde + Orthophosphate + NADP+ <=> 4-Phospho-L-aspartate + NADPH + H+ (R02291, EC 1.2.1.11). Catalysed by aspartate-semialdehyde dehydrogenase: AV944_12675.
* 3-Oxopropanoate <=> Acetyl-CoA. 3-Oxopropanoate + CoA + NAD+ <=> Acetyl-CoA + CO2 + NADH + H+ (R00705, EC 1.2.1.18, 1.2.1.27). Catalysed by malonate-semialdehyde dehydrogenase (acetylating) / methylmalonate-semialdehyde dehydrogenase: AV944_16620.
* 3-Oxopropanoate <=> Acetyl-CoA. 3-Oxopropanoate + CoA + NADP+ <=> Acetyl-CoA + CO2 + NADPH + H+ (R00706, EC 1.2.1.18). Catalysed by malonate-semialdehyde dehydrogenase (acetylating) / methylmalonate-semialdehyde dehydrogenase: AV944_16620.
* 6-Phospho-D-gluconate <=> 2-Dehydro-3-deoxy-6-phospho-D-gluconate. 6-Phospho-D-gluconate <=> 2-Dehydro-3-deoxy-6-phospho-D-gluconate + H2O (R02036, EC 4.2.1.12). Catalysed by phosphogluconate dehydratase: AV944_12240.
* Oxaloacetate <=> Phosphoenolpyruvate. ATP + Oxaloacetate <=> ADP + Phosphoenolpyruvate + CO2 (R00341, EC 4.1.1.49). Catalysed by phosphoenolpyruvate carboxykinase (ATP): AV944_11495.
* Sulfate <=> Adenylyl sulfate. ATP + Sulfate <=> Diphosphate + Adenylyl sulfate (R00529, EC 2.7.7.4). Catalysed by sulfate adenylyltransferase subunit 2: AV944_11840.
* 3'-Phosphoadenylyl sulfate <=> Sulfite. Thioredoxin + 3'-Phosphoadenylyl sulfate <=> Thioredoxin disulfide + Sulfite + Adenosine 3',5'-bisphosphate (R02021, EC 1.8.4.8). Catalysed by phosphoadenosine phosphosulfate reductase: AV944_05565.
* Sulfite <=> Hydrogen sulfide. Hydrogen sulfide + 3 NADP+ + 3 H2O <=> Sulfite + 3 NADPH + 3 H+ (R00858, EC 1.8.1.2). Catalysed by sulfite reductase (NADPH) hemoprotein beta-component: AV944_05575.
* 3-(Methylthio)propanoyl-CoA <=> 3-(Methylthio)acryloyl-CoA. 3-(Methylthio)propanoyl-CoA + Acceptor <=> 3-(Methylthio)acryloyl-CoA + Reduced acceptor (R11130, EC 1.3.99.41). Catalysed by 3-(methylsulfanyl)propanoyl-CoA dehydrogenase: AV944_13365.
* Acetaldehyde <=> Acetate. Acetaldehyde + NADP+ + H2O <=> Acetate + NADPH + H+ (R00711, EC 1.2.1.-). Catalysed by aldehyde dehydrogenase: AV944_01535.
* Glycolate <=> Glyoxylate. Glycolate + NAD+ <=> Glyoxylate + NADH + H+ (R00717, EC 1.1.1.26). Catalysed by glyoxylate reductase: AV944_05630.
* Succinate <=> Succinyl-CoA. Succinyl-CoA + Acetate <=> Acetyl-CoA + Succinate (R10343, EC 2.8.3.18). Catalysed by succinyl-CoA:acetate CoA-transferase: AV944_01545.
* Fumarate + Acetoacetate <=> 4-Fumarylacetoacetate. Acetoacetate + Fumarate <=> 4-Fumarylacetoacetate + H2O (R01364, EC 3.7.1.2). Catalysed by fumarylacetoacetate (FAA) hydrolase: AV944_02740.
* (S)-Malate <=> Glyoxylate. (S)-Malate + CoA <=> Acetyl-CoA + H2O + Glyoxylate (R00472, EC 2.3.3.9). Catalysed by malate synthase: AV944_10695.
* Pyruvate <=> Phosphoenolpyruvate. ATP + Pyruvate <=> ADP + Phosphoenolpyruvate (R00200, EC 2.7.1.40). Catalysed by pyruvate kinase: AV944_16185.
* Pyruvate <=> Acetyl-CoA. Pyruvate + CoA + NAD+ <=> Acetyl-CoA + CO2 + NADH + H+ (R00209, EC 1.2.1.104). Catalysed by pyruvate dehydrogenase E1 component subunit alpha: AV944_08785; pyruvate dehydrogenase E1 component subunit beta: AV944_08790; dihydrolipoyl dehydrogenase: AV944_14555, AV944_16195; pyruvate dehydrogenase E2 component (dihydrolipoyllysine-residue acetyltransferase): AV944_14570.
* Succinate semialdehyde <=> Succinate. Succinate semialdehyde + NAD+ + H2O <=> Succinate + NADH + H+ (R00713, EC 1.2.1.16). Catalysed by succinate-semialdehyde dehydrogenase / glutarate-semialdehyde dehydrogenase: AV944_12385.
* Succinate semialdehyde <=> Succinate. Succinate semialdehyde + NADP+ + H2O <=> Succinate + NADPH + H+ (R00714, EC 1.2.1.16, 1.2.1.79). Catalysed by succinate-semialdehyde dehydrogenase / glutarate-semialdehyde dehydrogenase: AV944_12385.
* (S)-3-Hydroxybutanoyl-CoA <=> Acetoacetyl-CoA. (S)-3-Hydroxybutanoyl-CoA + NADP+ <=> Acetoacetyl-CoA + NADPH + H+ (R01976, EC 1.1.1.157). Catalysed by 3-hydroxybutyryl-CoA dehydrogenase: AV944_01970.
